De Novo Triacylglycerol Biosynthesis TG(14:0/20:1(11Z)/22:0) (SMP0072958, PW073974)

Organism: Bos taurus
Category: Metabolic

Description
A triglyceride (TG, triacylglycerol, TAG, or triacylglyceride) is an ester derived from glycerol and three fatty acids. Triglycerides are the main constituents of body fat in humans and other animals, as well as vegetable fat. They are also present in the blood to enable the bidirectional transference of adipose fat and blood glucose from the liver, and are a major component of human skin oils (Wikipedia). De novo biosynthesis of triglycerides is also known as the phosphatidic acid pathway, and it is mainly associated with the liver and adipose tissue. All membrane-localized enzymes are coloured dark green in the image. First, dihydroxyacetone phosphate (or glycerone phosphate) from glycolysis is used by the cytosolic enzyme glycerol-3-phosphate dehydrogenase [NAD(+)] to synthesize sn-glycerol 3-phosphate. Second, the mitochondrial outer membrane enzyme glycerol-3-phosphate acyltransferase esterifies an acyl-group to the sn-1 position of sn-glycerol 3-phosphate to form 1-acyl-sn-glycerol 3-phosphate (lysophosphatidic acid or LPA). The next three steps are localized to the endoplasmic reticulum membrane. The enzyme 1-acyl-sn-glycerol-3-phosphate acyltransferase converts LPA into phosphatidic acid (1,2-diacyl-sn-glycerol 3-phosphate) by esterifying an acyl-group to the sn-2 position of the glycerol backbone. Next, magnesium-dependent phosphatidate phosphatase catalyzes the conversion of phosphatidic acid into diacylglycerol. Last, the enzyme diacylglycerol O-acyltransferase synthesizes triacylglycerol from diacylglycerol and a fatty acyl-CoA.

Reactions and transport
1. NADH + Dihydroxyacetone phosphate + Hydrogen Ion => NAD + Glycerol 3-phosphate; catalyst: Glycerol-3-phosphate dehydrogenase [NAD(+)], cytoplasmic (GPD1)
2. Tetradecanoyl-CoA + Glycerol 3-phosphate => Coenzyme A + LPA(14:0/0:0); catalyst: Dihydroxyacetone phosphate acyltransferase (GNPAT)
3. Transport: LPA(14:0/0:0) [Mitochondrial Outer Membrane] => LPA(14:0/0:0) [Endoplasmic Reticulum Membrane]
4. Gondoyl-CoA + LPA(14:0/0:0) => Coenzyme A + PA(14:0/20:1(11Z)); catalyst: 1-acyl-sn-glycerol-3-phosphate acyltransferase alpha (AGPAT1)
5. Water + PA(14:0/20:1(11Z)) => DG(14:0/20:1(11Z)/0:0) + Phosphate; catalyst: Lipin 1 (LPIN1)
6. DG(14:0/20:1(11Z)/0:0) + Docosanoyl-CoA => Coenzyme A + TG(14:0/20:1(11Z)/22:0); catalyst: Diacylglycerol O-acyltransferase 1 (DGAT1)

Linked pathways
Glycolysis via Dihydroxyacetone phosphate

Proteins
Glycerol-3-phosphate dehydrogenase [NAD(+)], cytoplasmic (GPD1, Q5EA88); Dihydroxyacetone phosphate acyltransferase (GNPAT, A4IF87); Lipin 1 (LPIN1, E1BPE8); Diacylglycerol O-acyltransferase 1 (DGAT1, Q8MK44); 1-acyl-sn-glycerol-3-phosphate acyltransferase alpha (AGPAT1, Q95JH2)

Metabolites
Coenzyme A; DG(14:0/20:1(11Z)/0:0); Dihydroxyacetone phosphate; Docosanoyl-CoA; Glycerol 3-phosphate; Gondoyl-CoA; Hydrogen Ion; LPA(14:0/0:0); NAD; NADH; PA(14:0/20:1(11Z)); Phosphate; TG(14:0/20:1(11Z)/22:0); Tetradecanoyl-CoA; Water